One subsystem of AGORA2 Comamonas testosteroni S44, a genome-scale metabolic model of Comamonas testosteroni S44, version 2.01: 4 reactions and 5 genes.

- 2,5-Dioxopentanoate + Water + Nicotinamide adenine dinucleotide phosphate ⇌ 2-Oxoglutarate + 2 proton + Nicotinamide adenine dinucleotide phosphate - reduced in the cytosol. 2,5-dioxopentanoate:NADP+ 5-oxidoreductase (EC 1.2.1.3, 1.2.1.26), encoded by CTS44_RS22395 or CTS44_RS02150.
- D-ribulose 5-phosphate(2-) ⇌ D-Arabinose 5-phosphate in the cytosol. arabinose-5-phosphate isomerase (EC 5.3.1.13), encoded by CTS44_RS13575.
- D-Altronate → 2-Dehydro-3-deoxy-D-gluconate + Water in the cytosol. altronate hydrolase (EC 4.2.1.7), encoded by CTS44_RS20515.
- L-Ribulose 5-phosphate ⇌ L-Xylulose 5-phosphate in the cytosol. L-ribulose-5-phosphate 3-epimerase (EC 5.1.3.22, 5.-.-.-), encoded by 563045.3.3666_38.peg.

Genes: CTS44_RS22395, CTS44_RS02150, CTS44_RS13575, CTS44_RS20515, 563045.3.3666_38.peg

Subsystem: Pentose and glucuronate interconversions